One subsystem of 1496.17322.PATRIC.KEGGprot.bhi (csbl/cdifficile_diet_interactions), a genome-scale metabolic model of an organism or community that the file does not name: 8 reactions and 8 genes.
The model file names no subsystems; reactions are grouped by the subsystem or pathway that their identifiers have in BiGG, VMH, KEGG or MetaCyc, so a group may be only a fragment of its pathway.
Gene identifiers with a prefix, such as cdf:CD630_22060, appear to be sequence matches in KEGG and can belong to other species.

1. Chloroacetaldehyde:NAD+ oxidoreductase, EC 1.2.1.-, 1.2.1.3
   2-Chloroethanal + H2O + NAD <-> Chloroacetic acid + NADH + 2 H+  (cytosol)
   Genes: cdf:CD630_22060

2. cis-3-Chloro-2-propene-1-ol:NAD+ oxidoreductase, EC 1.1.1.1
   cis-3-Chloro-2-propene-1-ol + NAD <-> NADH + H+ + cis-3-Chloroallyl aldehyde  (cytosol)
   Genes: pdc:CDIF630_03250 or toc:Toce_0214 or pdc:CDIF630_03291 or cdf:CD630_03340

3. rxn06890, EC 1.2.1.3
   cis-3-Chloroallyl aldehyde + H2O -> cis-3-Chloroacrylic acid + 3 H+  (cytosol)
   Genes: cdf:CD630_22060

4. Reduced Ferredoxin:Acetylene Oxidoreductase (Atp-Hydrolysing), EC 1.18.6.1
   Ethyne + H2O + ATP + H+ + Reducedferredoxin <-> Ethylene + ADP + Phosphate + Oxidizedferredoxin  (cytosol)
   Genes: mzi:HWN40_01995

5. Formaldehyde dehydrogenase, EC 1.2.1.46
   H2O + NAD + Formaldehyde <-> NADH + Formate + 2 H+  (cytosol)
   Genes: malk:MalAC0309_0109

6. rxn03790, EC 1.97.1.8
   PCE + H+ <-> TCE + Cl-  (cytosol)
   Genes: shal:SHALO_1495

7. rxn03792, EC 1.97.1.8
   TCE + H+ <-> cis-1,2-Dichloroethene + Cl-  (cytosol)
   Genes: shal:SHALO_1495

8. rxn03791, EC 1.97.1.8
   H+ + TCE <-> trans-1,2-Dichloroethene + Cl-  (cytosol)
   Genes: shal:SHALO_1495

Subsystem: Chloroalkane and chloroalkene degradation